Arginine and proline metabolism in Streptococcus agalactiae SS1014
Subsystem of AGORA2 Streptococcus agalactiae SS1014, a genome-scale metabolic model of Streptococcus agalactiae SS1014, version 2.01. It holds 17 reactions and 27 genes.

reaction | equation | compartment | EC | gene rule | PMID
1P4H2CBXLAH: 1-Pyrroline-4-hydroxy-2-carboxylate aminohydrolase (decyclizing) | 1-Pyrroline-4-hydroxy-2-carboxylate + H2O + H+ ⇌ 2,5-Dioxopentanoate + Ammonium | cytosol | 3.5.4.22 | GBS1014_RS05890 | -
ADMDC: Adenosylmethionine Decarboxylase | S-Adenosyl-L-methionine + H+ → S-Adenosylmethioninamine + CO2 | cytosol | 4.1.1.50 | - | -
ARGAMDTR: L-Arginine:glycine amidinotransferase | 4-Aminobutanoate + L-arginine ⇌ 4-Guanidinobutanoate + Ornithine | cytosol | - | GBS1014_RS01395 or GBS1014_RS01750 or fsa or GBS1014_RS07680 | -
ORNTA: ornithine transaminase | 2-Oxoglutarate + Ornithine → L-Glutamate 5-semialdehyde + L-glutamate | cytosol | 2.6.1.13 | - | -
GLU5K: glutamate 5-kinase | ATP + L-glutamate → ADP + L-Glutamate 5-phosphate | cytosol | 2.7.2.11 | 1266070.3.283.peg | -
ARGDA: Arginine deiminase | L-arginine + H2O → L-citrulline + Ammonium | cytosol | 3.5.3.6 | (GBS1014_RS00070 or WP_000194840.1) or (WP_000194840.1 or GBS1014_RS00070) | -
CBMKr: Carbamate kinase | ATP + CO2 + Ammonium ⇌ ADP + Carbamoyl phosphate + 2 H+ | cytosol | 2.7.2.2 | GBS1014_RS00365 or arcC or WP_000237846.1 or GBS1014_RS00050 | -
ACOCT: N-acetylornithine carbamoyltransferase | N(2)-acetyl-L-ornithine + Carbamoyl phosphate → N-Acetyl-L-citrulline + phosphate | cytosol | 2.1.3.9 | WP_000141743.1 or GBS1014_RS01755 or QOR44_RS01285 or QOR44_RS01290 or WP_001933407.1 or GBS1014_RS07940 | -
CRTNIH: Creatinine iminohydrolase | creatinine + H2O + H+ ⇌ N-Methylhydantoin + Ammonium | cytosol | - | GBS1014_RS05880 | -
EHGLAT: L-Erythro-4-Hydroxyglutamate:2-Oxoglutarate Aminotransferase | 2-Oxoglutarate + erythro-4-hydroxy-L-glutamate(1-) → 4-hydroxy-2-oxoglutarate(2-) + L-glutamate | cytosol | 2.6.1.1 | QOR44_RS02875 or GBS1014_RS06790 | -
DDPGA: 2-dehydro-3-deoxy-phosphogluconate aldolase | 4-hydroxy-2-oxoglutarate(2-) ⇌ glyoxylate + Pyruvate | cytosol | 4.1.2.14 | (GBS1014_RS06115 and GBS1014_RS06115) or GBS1014_RS06115 | -
GGGABADr: gamma-glutamyl-gamma aminobutyric acid dehydrogenase | gamma-glutamyl-gamma-butyraldehyde + H2O + NADP+ ⇌ gamma-glutamyl-gamma aminobutyric acid + 2 H+ + NADPH | cytosol | 1.2.1.- | GBS1014_RS04590 or WP_000542450.1 | -
GGGABARr: Gamma-glutamyl-gamma aminobutyric acid dehydrogenase, NAD | gamma-glutamyl-gamma-butyraldehyde + H2O + NAD+ ⇌ gamma-glutamyl-gamma aminobutyric acid + 2 H+ + NADH | cytosol | 1.2.1.- | WP_000542450.1 or GBS1014_RS04590 | -
MTAN: methylthioadenosine nucleosidase | 5-Methylthioadenosine + H2O → 5-Methylthio-D-ribose + Adenine | cytosol | 3.2.2.16 | GBS1014_RS02610 and GBS1014_RS02610 | -
P5CRyr: L-ProlineNADP+ 5-oxidoreductase | NADP+ + L-proline ⇌ 1-Pyrroline-5-carboxylate + 2 H+ + NADPH | cytosol | 1.5.1.2 | GBS1014_RS08410 or WP_001865901.1 | -
PRO1x: L-ProlineNAD+ 5-Oxidoreductase | NAD+ + L-proline → 1-Pyrroline-5-carboxylate + 2 H+ + NADH | cytosol | 1.5.1.2, 1.5.99.8 | WP_001865901.1 or GBS1014_RS08410 | -
SADH: Succinylarginine dihydrolase | 2 H2O + 2 H+ + N2-Succinyl-L-arginine → CO2 + 2 Ammonium + N2-Succinyl-L-ornithine | cytosol | 2.6.1.69 | WP_000194840.1 or GBS1014_RS00070 | -

Genes: GBS1014_RS05890, WP_000141743.1, GBS1014_RS01755, QOR44_RS01285, QOR44_RS01290, WP_001933407.1, GBS1014_RS07940, GBS1014_RS01395, GBS1014_RS01750, fsa, GBS1014_RS07680, GBS1014_RS00070, WP_000194840.1, GBS1014_RS00365, arcC, WP_000237846.1, GBS1014_RS00050, GBS1014_RS05880, GBS1014_RS06115, QOR44_RS02875, GBS1014_RS06790, GBS1014_RS04590, WP_000542450.1, 1266070.3.283.peg, GBS1014_RS02610, GBS1014_RS08410, WP_001865901.1